Organism: Rattus norvegicus
Category: Metabolic
Propagated by homology from PW020622

Reactions among these elements:
1. Dihydroxyacetone phosphate + NADH => Glycerol 3-phosphate + NAD; enzyme: Glycerol-3-phosphate dehydrogenase [NAD(+)], cytoplasmic
2. Docosanoyl-CoA + Glycerol 3-phosphate => Coenzyme A + LysoPA(22:0/0:0); enzyme: Glycerol-3-phosphate acyltransferase (Gpat2)
3. LysoPA(22:0/0:0) + Meadoyl-CoA => Coenzyme A + PA(22:0/20:3(5Z,8Z,11Z)); enzyme: 1-Acyl-sn-glycerol-3-phosphate acyltransferase
4. PA(22:0/20:3(5Z,8Z,11Z)) + Water => DG(22:0/20:3(5Z,8Z,11Z)/0:0) + Phosphate; enzyme: Phosphatidate phosphatase
5. DG(22:0/20:3(5Z,8Z,11Z)/0:0) + Oleoyl-CoA => TG(22:0/20:3(5Z,8Z,11Z)/18:1(9Z)) + Coenzyme A; enzyme: Diacylglycerol O-acyltransferase

Proteins:
Glycerol-3-phosphate dehydrogenase [NAD(+)], cytoplasmic (Gpd1, Q5I0F4)

Metabolites:
Coenzyme A; DG(22:0/20:3(5Z,8Z,11Z)/0:0); Dihydroxyacetone phosphate; Docosanoyl-CoA; Glycerol 3-phosphate; Hydrogen Ion; LysoPA(22:0/0:0); Meadoyl-CoA; NAD; NADH; Oleoyl-CoA; PA(22:0/20:3(5Z,8Z,11Z)); Phosphate; TG(22:0/20:3(5Z,8Z,11Z)/18:1(9Z)); Water

Description:
A triglyceride (TG, triacylglycerol, TAG, or triacylglyceride) is an ester derived from glycerol and three fatty acids. Triglycerides are the main constituents of body fat in humans and other animals, as well as vegetable fat. They are also present in the blood to enable the bidirectional transference of adipose fat and blood glucose from the liver, and are a major component of human skin oils. (Wikipedia) De novo biosynthesis of triglycerides is also known as the phosphatidic acid pathway, and it is mainly associated with the liver and adipose tissue. All membrane-localized enzymes are coloured dark green in the image. First, dihydroxyacetone phosphate (or glycerone phosphate) from glycolysis is used by the cytosolic enzyme glycerol-3-phosphate dehydrogenase [NAD(+)] to synthesize sn-glycerol 3-phosphate. Second, the mitochondrial outer membrane enzyme glycerol-3-phosphate acyltransferase esterifies an acyl-group to the sn-1 position of sn-glycerol 3-phosphate to form 1-acyl-sn-glycerol 3-phosphate (lysophosphatidic acid or LPA). The next three steps are localized to the endoplasmic reticulum membrane. The enzyme 1-acyl-sn-glycerol-3-phosphate acyltransferase converts LPA into phosphatidic acid (1,2-diacyl-sn-glycerol 3-phosphate) by esterifying an acyl-group to the sn-2 position of the glycerol backbone. Next, magnesium-dependent phosphatidate phosphatase catalyzes the conversion of phosphatidic acid into diacylglycerol. Last, the enzyme diacylglycerol O-acyltransferase synthesizes triacylglycerol from diacylglycerol and a fatty acyl-CoA.

Pathway: De Novo Triacylglycerol Biosynthesis TG(22:0/20:3(5Z,8Z,11Z)/18:1(9Z)) (PW171268)